Pathway: Tryptophan metabolism - Escherichia coli O26:H11 11368 (EHEC)
KEGG pathway eoj00380
Organism: Escherichia coli O26:H11 11368 (EHEC) (Prokaryotes > Bacteria > Enterobacteria > Escherichia)
Projected from a reference pathway through KEGG orthologs, so not all of it need apply to this organism.
Class: Metabolism > Amino acid metabolism

[Reactions]
* L-Tryptophan => Indole. L-Tryptophan + H2O <=> Indole + Pyruvate + Ammonia (R00673, EC 4.1.99.1). Catalysed by tryptophanase: tnaA (ECO26_4874).
* 3-Hydroxyanthranilate => Cinnavalininate. 2 3-Hydroxyanthranilate + 4 Oxygen <=> Cinnavalininate + 2 Superoxide + 2 Hydrogen peroxide + 2 H+ (R02670, EC 1.11.1.21, 1.11.1.6). Catalysed by catalase: katE (ECO26_2506); catalase-peroxidase: katG (ECO26_4642), ECO26_p1-46.
* 2-Oxoadipate => Glutaryl-CoA. 2-Oxoadipate + CoA + NAD+ <=> Glutaryl-CoA + CO2 + NADH + H+ (R01933, EC 1.2.1.-). Catalysed by dihydrolipoyl dehydrogenase: lpd (ECO26_0118); 2-oxoglutarate dehydrogenase E2 component (dihydrolipoamide succinyltransferase): sucB (ECO26_0787).
* Crotonoyl-CoA => (S)-3-Hydroxybutanoyl-CoA. (S)-3-Hydroxybutanoyl-CoA <=> Crotonoyl-CoA + H2O (R03026, EC 4.2.1.17). Catalysed by enoyl-CoA hydratase: paaF (ECO26_1997); 3-hydroxyacyl-CoA dehydrogenase / enoyl-CoA hydratase / 3-hydroxybutyryl-CoA epimerase: yfcX (ECO26_3328); 3-hydroxyacyl-CoA dehydrogenase / enoyl-CoA hydratase / 3-hydroxybutyryl-CoA epimerase / enoyl-CoA isomerase: fadB (ECO26_4741).
* (S)-3-Hydroxybutanoyl-CoA => Acetoacetyl-CoA. (S)-3-Hydroxybutanoyl-CoA + NAD+ <=> Acetoacetyl-CoA + NADH + H+ (R01975, EC 1.1.1.35). Catalysed by 3-hydroxyacyl-CoA dehydrogenase / enoyl-CoA hydratase / 3-hydroxybutyryl-CoA epimerase: yfcX; 3-hydroxyacyl-CoA dehydrogenase / enoyl-CoA hydratase / 3-hydroxybutyryl-CoA epimerase / enoyl-CoA isomerase: fadB.
* Acetoacetyl-CoA => Acetyl-CoA. 2 Acetyl-CoA <=> CoA + Acetoacetyl-CoA (R00238, EC 2.3.1.9). Catalysed by acetyl-CoA C-acetyltransferase: yqeF (ECO26_3917).
